Skeletal Muscle ['T1(81365)'] (ACabbia/tissueModels-distance): ROS Detoxification
Organism: an organism or community that the file does not name
7 reactions and 4 genes.
The model file names no subsystems; reactions are grouped by the subsystem or pathway that their identifiers have in BiGG, VMH, KEGG or MetaCyc, so a group may be only a fragment of its pathway.

1. catalase (CATm), EC 1.11.1.21, 1.11.1.6
   2 hydrogen peroxide => 2 water + dioxygen  (mitochondrion)
   Genes: HGNC:1516

2. superoxide dismutase (SPODM), EC 1.15.1.1
   2 proton + 2 superoxide => hydrogen peroxide + dioxygen  (cytoplasm)
   Genes: HGNC:11179

3. superoxide dismutase, extracellular (SPODMe), EC 1.15.1.1
   2 proton + 2 superoxide => hydrogen peroxide + dioxygen  (extracellular space)
   Genes: HGNC:11181

4. superoxide dismutase (SPODMm), EC 1.15.1.1
   2 proton + 2 superoxide => hydrogen peroxide + dioxygen  (mitochondrion)
   Genes: HGNC:11180

5. superoxide dismutase, nuclear (SPODMn), EC 1.15.1.1
   2 proton + 2 superoxide => hydrogen peroxide + dioxygen  (nucleus)
   Genes: HGNC:11179

6. superoxide dismutase, peroxisome (SPODMx), EC 1.15.1.1
   2 proton + 2 superoxide => hydrogen peroxide + dioxygen  (peroxisome)
   Genes: HGNC:11179

7. hydrogen-peroxide:hydrogen-peroxide oxidoreductase EC:1.11.1.6 (r0010)
   2 hydrogen peroxide => 2 water + dioxygen  (cytoplasm)
   Genes: HGNC:1516